One subsystem of reduced_model_S30 (LewisLabUCSD/iCHO3K), a genome-scale metabolic model of an organism or community that the file does not name: 36 reactions and 31 genes.

1. ATP/AMP transport, peroxisomal
   atp c10h12n5o13p3 [cytosol] + amp c10h12n5o7p [peroxisome] <-> amp c10h12n5o7p [cytosol] + atp c10h12n5o13p3 [peroxisome]
   Genes: Slc25a17

2. Adenosine 5-monophosphate phosphohydrolase (mitochondrial), EC 3.1.3.5
   h2o + amp c10h12n5o7p -> phosphate + adenosine  (mitochondrion)
   Genes: Nt5c2 or Nt5c1a or Nt5c3a or Nt5c or Nt5e or Nt5c1b or Nt5m

3. 2',3'-Cyclic AMP 3'-nucleotidohydrolase (lysosomal)
   h2o + 2',3'-Cyclic AMP -> H+ + 3'-amp(2-)  (lysosome)
   Genes: Cnp

4. 3'-nucleotidase (AMP), lysosome, EC 3.1.3.6
   h2o + 3'-amp(2-) -> phosphate + adenosine  (lysosome)
   Genes: Acp2 or Acp3 or Acp6 or Acp5 or Acp4

5. Adenosine deaminase, EC 3.5.4.4
   H+ + h2o + adenosine -> ammonium + inosine  (cytosol)
   Genes: Ada

6. purine-nucleoside phosphorylase (Inosine), EC 2.4.2.1, 2.4.2.15
   phosphate + inosine <-> alpha-d-ribose 1-phosphate + hypoxanthine  (cytosol)
   Genes: Pnp

7. purine-nucleoside phosphorylase (Deoxyinosine), EC 2.4.2.1, 2.4.2.4
   phosphate + deoxyinosine <-> 2-deoxy-d-ribose 1-phosphate + hypoxanthine  (cytosol)
   Genes: Pnp

8. purine-nucleoside phosphorylase (Deoxyadenosine), EC 2.4.2.1
   phosphate + deoxyadenosine <-> adenine + 2-deoxy-d-ribose 1-phosphate  (cytosol)
   Genes: Pnp

9. purine-nucleoside phosphorylase (Deoxyguanosine), EC 2.4.2.1, 2.4.2.4
   phosphate + deoxyguanosine <-> 2-deoxy-d-ribose 1-phosphate + guanine  (cytosol)
   Genes: Pnp

10. purine-nucleoside phosphorylase (Guanosine), EC 2.4.2.1, 2.4.2.15
   phosphate + guanosine <-> alpha-d-ribose 1-phosphate + guanine  (cytosol)
   Genes: Pnp

11. xanthine oxidase (hypoxanthine), EC 1.17.3.2
   h2o + o2 + hypoxanthine -> hydrogen peroxide + xanthine  (cytosol)
   Genes: Xdh

12. xanthine dehydrogenase, EC 1.17.1.4
   h2o + NAD+ + xanthine -> H+ + NADH + urate c5h4n4o3  (cytosol)
   Genes: Xdh

13. RE2888
   hydrogen peroxide + urate c5h4n4o3 <-> urea ch4n2o + alloxan  (cytosol)
   Genes: Tpo or Prdx6

14. xanthine  oxidase, EC 1.17.3.2
   h2o + o2 + xanthine -> hydrogen peroxide + urate c5h4n4o3  (cytosol)
   Genes: Xdh

15. Adenosine deaminase, extracellular, EC 3.5.4.4
   H+ + h2o + adenosine -> ammonium + inosine  (extracellular space)
   Genes: Ada

16. glutamine phosphoribosyldiphosphate amidotransferase, EC 2.4.2.14
   h2o + l-glutamine + 5-phospho-alpha-d-ribose 1-diphosphate -> diphosphate + l-glutamate(1-) + 5-phospho-beta-d-ribosylamine  (cytosol)
   Genes: Ppat

17. phosphoribosylglycinamide synthase, EC 6.3.4.13
   atp c10h12n5o13p3 + glycine + 5-phospho-beta-d-ribosylamine -> H+ + phosphate + adp c10h12n5o10p2 + n1-(5-phospho-d-ribosyl)glycinamide  (cytosol)
   Genes: Gart

18. phosphoribosylglycinamide formyltransferase, EC 2.1.2.2
   10-formyltetrahydrofolate + n1-(5-phospho-d-ribosyl)glycinamide -> H+ + 5,6,7,8-tetrahydrofolate + n2-formyl-n1-(5-phospho-d-ribosyl)glycinamide  (cytosol)
   Genes: Gart

19. phosphoribosylformylglycinamidine synthase, EC 6.3.5.3
   atp c10h12n5o13p3 + h2o + l-glutamine + n2-formyl-n1-(5-phospho-d-ribosyl)glycinamide -> H+ + l-glutamate(1-) + phosphate + adp c10h12n5o10p2 + 2-(formamido)-n1-(5-phospho-d-ribosyl)acetamidine  (cytosol)
   Genes: Pfas

20. 2-(Formamido)-N1-(5-phosphoribosyl)acetamidine cyclo-ligase (ADP-forming) Purine metabolism EC:6.3.3.1
   atp c10h12n5o13p3 + 2-(formamido)-n1-(5-phospho-d-ribosyl)acetamidine -> 2 H+ + phosphate + adp c10h12n5o10p2 + 5-amino-1-(5-phospho-d-ribosyl)imidazole  (cytosol)
   Genes: Gart

21. phosphoribosylaminoimidazole carboxylase, EC 4.1.1.21
   co2 + 5-amino-1-(5-phospho-d-ribosyl)imidazole <-> H+ + 5-amino-1-(5-phospho-d-ribosyl)imidazole-4-carboxylate  (cytosol)
   Genes: Paics

22. phosphoribosylaminoimidazolesuccinocarboxamide synthase
   l-aspartate(1-) + atp c10h12n5o13p3 + 5-amino-1-(5-phospho-d-ribosyl)imidazole-4-carboxylate <-> H+ + phosphate + adp c10h12n5o10p2 + (s)-2-[5-amino-1-(5-phospho-d-ribosyl)imidazole-4-carboxamido]succinate  (cytosol)
   Genes: Paics

23. adenylosuccinate lyase
   (s)-2-[5-amino-1-(5-phospho-d-ribosyl)imidazole-4-carboxamido]succinate -> fumarate + 5-amino-1-(5-phospho-d-ribosyl)imidazole-4-carboxamide  (cytosol)
   Genes: Adsl

24. phosphoribosylaminoimidazolecarboxamide formyltransferase, EC 2.1.2.3
   5-amino-1-(5-phospho-d-ribosyl)imidazole-4-carboxamide + 10-formyltetrahydrofolate <-> 5,6,7,8-tetrahydrofolate + 5-formamido-1-(5-phospho-d-ribosyl)imidazole-4-carboxamide  (cytosol)
   Genes: Atic

25. IMP cyclohydrolase, EC 2.1.2.3, 3.5.4.10
   5-formamido-1-(5-phospho-d-ribosyl)imidazole-4-carboxamide -> h2o + imp c10h11n4o8p  (cytosol)
   Genes: Atic

26. 5'-nucleotidase (IMP), EC 3.1.3.5, 3.1.3.99
   h2o + imp c10h11n4o8p -> phosphate + inosine  (cytosol)
   Genes: Nt5c2 or Nt5c1b or Nt5c1a or Nt5c3a or Nt5e

27. 5'-nucleotidase (dAMP), lysosome, EC 3.1.3.5, 3.1.3.89
   h2o + damp(2-) -> phosphate + 2-deoxyadenosine  (lysosome)
   Genes: Acp2 or Acp3 or Acp6 or Acp5

28. 5'-nucleotidase (AMP), lysosome, EC 3.1.3.5
   h2o + amp c10h12n5o7p -> phosphate + adenosine  (lysosome)
   Genes: Acp2 or Acp3 or Acp6 or Acp5

29. 5'-nucleotidase (dGMP), lysosomal, EC 3.1.3.5, 3.1.3.89
   h2o + DGMP -> phosphate + deoxyguanosine  (lysosome)
   Genes: Acp2 or Acp3 or Acp6 or Acp5

30. 5'-nucleotidase (GMP), lysosome, EC 3.1.3.5
   h2o + gmp c10h12n5o8p -> phosphate + guanosine  (lysosome)
   Genes: Acp2 or Acp3 or Acp6 or Acp5

31. Pyrophosphate phosphohydrolase EC:3.6.1.1
   h2o + diphosphate -> H+ + 2 phosphate  (peroxisome)
   Genes: Ppa1 or Lhpp or LOC100756805

32. AMP:pyrophosphate phosphoribosyltransferase Purine metabolism EC:2.4.2.7, EC 2.4.2.8
   diphosphate + amp c10h12n5o7p <-> adenine + 5-phospho-alpha-d-ribose 1-diphosphate  (extracellular space)
   Genes: Hprt1 and Aprt

33. Guanosine 5-triphosphate pyrophosphohydrolase Purine metabolism EC:3.6.1.19
   h2o + gtp c10h12n5o14p3 -> H+ + diphosphate + gmp c10h12n5o8p  (cytosol)
   Genes: Itpa

34. xanthine oxidase, EC 1.17.3.2
   h2o + o2 + hypoxanthine -> hydrogen peroxide + xanthine  (peroxisome)
   Genes: Xdh

35. xanthine dehydrogenase, peroxisomal, EC 1.17.1.4
   h2o + NAD+ + xanthine -> H+ + NADH + urate c5h4n4o3  (peroxisome)
   Genes: Xdh

36. xanthine oxidase,peroxisomal, EC 1.17.3.2
   h2o + o2 + xanthine -> hydrogen peroxide + urate c5h4n4o3  (peroxisome)
   Genes: Xdh

Genes: Slc25a17, Gart, Nt5c2, Nt5c1a, Nt5c3a, Nt5c, Nt5e, Nt5c1b, Nt5m, Cnp, Acp2, Acp3, Acp6, Acp5, Acp4, Ada, Adsl, Atic, Paics, Ppat, Pfas, Pnp, Ppa1, Lhpp, LOC100756805, Hprt1, Aprt, Itpa, Tpo, Prdx6, Xdh

Subsystem: PURINE METABOLISM